1307428.4 (emmamglass/PATHGENN): genome-scale metabolic model of Fusobacterium nucleatum subsp. nucleatum ChDC F316
File 1307428.4.sbml in the GitHub repository emmamglass/PATHGENN.

The model has 816 reactions, 937 metabolites and 604 genes. Metabolites by compartment: cytosol 901, extracellular 36.
The model file names no subsystems; reactions are grouped by the subsystem or pathway that their identifiers have in BiGG, VMH, KEGG or MetaCyc, so a group may be only a fragment of its pathway.

Subsystems (reactions, genes):
- Reactions with no subsystem: 79, 68
- Purine metabolism: 55, 56
- Exchange and demand reactions: 45, 0
- Porphyrin and chlorophyll metabolism: 38, 39
- Fatty acid biosynthesis: 34, 15
- Transport: 33, 0
- Pyrimidine metabolism: 26, 30
- Glycolysis / Gluconeogenesis: 23, 25
- Cysteine and methionine metabolism: 20, 21
- Arginine and proline metabolism: 18, 19
- Lipopolysaccharide biosynthesis: 17, 22
- Glycine, serine and threonine metabolism: 16, 17
- Phenylalanine, tyrosine and tryptophan biosynthesis: 16, 16
- Amino sugar and nucleotide sugar metabolism: 15, 14
- Glycerophospholipid metabolism: 15, 17
- One carbon pool by folate: 14, 12
- Nicotinate and nicotinamide metabolism: 14, 13
- Folate biosynthesis: 12, 11
- Galactose metabolism: 11, 8
- Ubiquinone and other terpenoid-quinone biosynthesis: 11, 9
- Terpenoid backbone biosynthesis: 11, 10
- Pentose phosphate pathway: 11, 14
- Phenylalanine metabolism: 11, 17
- Alanine, aspartate and glutamate metabolism: 11, 14
- Histidine metabolism: 9, 16
- Fructose and mannose metabolism: 9, 13
- Riboflavin metabolism: 9, 8
- Pyruvate metabolism: 8, 12
- Propanoate metabolism: 8, 13
- Pantothenate and CoA biosynthesis: 8, 5
- Thiamine metabolism: 7, 8
- Lysine degradation: 7, 9
- Butanoate metabolism: 7, 10
- Fatty Acid Degradation: 7, 7
- Biotin metabolism: 7, 7
- Valine, leucine and isoleucine degradation: 6, 4
- Glycerolipid metabolism: 6, 6
- Starch and sucrose metabolism: 6, 6
- Selenocompound metabolism: 6, 14
- Glutathione metabolism: 6, 6
- Peptidoglycan biosynthesis: 6, 7
- Methane metabolism: 6, 7
- Vitamin B6 metabolism: 6, 2
- Lysine biosynthesis: 5, 11
- Drug metabolism - other enzymes: 5, 3
- Tryptophan metabolism: 5, 8
- Nitrogen metabolism: 5, 10
- Benzoate degradation: 5, 5
- Aminobenzoate degradation: 4, 9
- D-Glutamine and D-glutamate metabolism: 4, 4
- Sulfur metabolism: 4, 3
- Streptomycin biosynthesis: 4, 9
- Citrate cycle (TCA cycle): 3, 6
- Carbon fixation in photosynthetic organisms: 3, 3
- Pentose and glucuronate interconversions: 3, 3
- beta-Alanine metabolism: 3, 3
- Chloroalkane and chloroalkene degradation: 3, 4
- Ascorbate and aldarate metabolism: 3, 3
- phytyl diphosphate biosynthesis: 3, 1
- Glyoxylate and dicarboxylate metabolism: 3, 4
- Toluene degradation: 3, 1
- Styrene degradation: 3, 5
- fatty acid beta-oxidation II (peroxisome): 3, 4
- Taurine and hypotaurine metabolism: 3, 4
- Monoterpenoid biosynthesis: 3, 1
- Caprolactam degradation: 2, 3
- D-Alanine metabolism: 2, 3
- Tyrosine metabolism: 2, 2
- Limonene and pinene degradation: 2, 2
- Sphingolipid metabolism: 2, 2
- Steroid biosynthesis: 2, 1
- Aminoacyl-tRNA biosynthesis: 2, 3
- Butirosin and neomycin biosynthesis: 2, 2
- Steroid degradation: 2, 2
- citrate lyase activation: 1, 3
- Penicillin and cephalosporin biosynthesis: 1, 1
- Biosynthesis of ansamycins: 1, 2
- molybdenum cofactor biosynthesis: 1, 3
- glycerol degradation V: 1, 6
- Valine, leucine and isoleucine biosynthesis: 1, 1
- Biosynthesis of unsaturated fatty acids: 1, 3
- acetyl-CoA fermentation to butanoate II: 1, 1
- C5-Branched dibasic acid metabolism: 1, 2
- superpathway of seleno-compound metabolism: 1, 2
- Fluorobenzoate degradation: 1, 1
- Chlorocyclohexane and chlorobenzene degradation: 1, 1
- superpathway of (Kdo)2-lipid A biosynthesis: 1, 1
- Steroid hormone biosynthesis: 1, 1
- Kdo transfer to lipid IVA III (Chlamydia): 1, 4
- Phosphonate and phosphinate metabolism: 1, 1
- Cyanoamino acid metabolism: 1, 1
- N-Glycan biosynthesis: 1, 1
- Phenylpropanoid biosynthesis: 1, 1
- Fatty acid elongation: 1, 1
- nitrate reduction II (assimilatory): 1, 0
- superpathway of fatty acid biosynthesis II (plant): 1, 0
- assimilatory sulfate reduction II: 1, 0
- superpathway of phospholipid biosynthesis I (bacteria): 1, 0
- iron reduction and absorption: 1, 0
- Carbon fixation pathways in prokaryotes: 1, 0
- mixed acid fermentation: 1, 0
- C4 photosynthetic carbon assimilation cycle, NAD-ME type: 1, 0

Biomass reaction Biomass Reaction: 0.4 Protein biosynthesis + 0.15 RNA transcription + 0.05 DNA replication + 0.05 Lipid + 0.2 Cofactor Pool + 20 H2O + 20 ATP => Biomass + 20 ADP + 20 Phosphate